One subsystem of Streptococcus_danieliae_DSM22233.comb (thh32/MiMiC2), a genome-scale metabolic model of Streptococcus danieliae: 6 reactions and 4 genes.
The model file names no subsystems; reactions are grouped by the subsystem or pathway that their identifiers have in BiGG, VMH, KEGG or MetaCyc, so a group may be only a fragment of its pathway.

1. Acetyl-CoA:acetyl-CoA C-acetyltransferase, EC 2.3.1.16, 2.3.1.9
   2 Acetyl-CoA <-> CoA + Acetoacetyl-CoA  (cytosol)
   Genes: NODE_26_length_3378_cov_1.158134_1367_396

2. ATP:(R)-5-diphosphomevalonate carboxy-lyase (adding ATP; isopentenyl-diphosphate-forming), EC 4.1.1.33
   ATP + 5-diphosphomevalonate -> CO2 + ADP + Phosphate + Isopentenyldiphosphate  (cytosol)
   Genes: NODE_410_length_1132_cov_1.706161_526_1131

3. Isopentenyl-diphosphate delta3-delta2-isomerase, EC 5.3.3.2
   Isopentenyldiphosphate <-> DMAPP  (cytosol)
   Genes: NODE_128_length_1959_cov_1.544633_1538_555

4. butanoyl-CoA:acetyl-CoA C-butanoyltransferase, EC 2.3.1.16, 2.3.1.9
   Acetyl-CoA + Butyryl-CoA <-> CoA + 3-Oxohexanoyl-CoA  (cytosol)
   Genes: NODE_26_length_3378_cov_1.158134_1367_396

5. (R)-Mevalonate:NADP+ oxidoreductase (CoA acylating), EC 1.1.1.34
   2 H+ + 2 NADPH + HMG-CoA -> 2 NADP + CoA + Mevalonic acid  (cytosol)
   Genes: NODE_131_length_1948_cov_1.385355_696_1856

6. Isopentenyl phosphate isomerase, EC 5.3.3.2
   Isopentenyl phosphate <-> DMAP  (cytosol)
   Genes: NODE_128_length_1959_cov_1.544633_1538_555

Genes: NODE_26_length_3378_cov_1.158134_1367_396, NODE_410_length_1132_cov_1.706161_526_1131, NODE_128_length_1959_cov_1.544633_1538_555, NODE_131_length_1948_cov_1.385355_696_1856

Subsystem: isoprene biosynthesis II (engineered)